AGORA2 Acinetobacter baumannii OIFC143: Valine, leucine, and isoleucine metabolism
Organism: Acinetobacter baumannii OIFC143
36 reactions and 46 genes.

1. 3-hydroxyisobutyryl-CoA hydrolase (3HBCOAHL), EC 3.1.2.4
   (S)-3-Hydroxyisobutyryl-CoA + Water → 3-hydroxy-2-methylpropanoate + Coenzyme A + proton  (cytosol)
   Genes: ACIN5143_RS11145 or ACIN5143_RS22685
   MetaNetX MNXR32754

2. 3 hydroxyisobutyrate dehydrogenase (HIBD), EC 1.1.1.31
   3-hydroxy-2-methylpropanoate + Nicotinamide adenine dinucleotide → 2-methyl-3-oxopropanoate + proton + Nicotinamide adenine dinucleotide - reduced  (cytosol)
   Genes: ACIN5143_RS22665 or (ACIN5143_RS23650 or ACIN5143_RS09310 or ACIN5143_RS10010 or ACIN5143_RS20590 or ACIN5143_RS16680)
   MetaNetX MNXR2960

3. methylmalonate-semialdehyde dehydrogenase (MMSAD1), EC 1.2.1.27
   2-methyl-3-oxopropanoate + Coenzyme A + Nicotinamide adenine dinucleotide → Carbon dioxide + Nicotinamide adenine dinucleotide - reduced + Propanoyl-CoA  (cytosol)
   Genes: ACIN5143_RS20115 or ACIN5143_RS22660
   MetaNetX MNXR3609

4. acyl-CoA dehydrogenase (Isobutiryl-CoA) (ACOADH2), EC 1.3.8.1
   2 isobutyryl-CoA(4-) + O2 → 2 2-Methylprop-2-enoyl-CoA + 2 Water  (cytosol)
   Genes: ACIN5143_RS22675 or ACIN5143_RS20595 or ACIN5143_RS09955 or ACIN5143_RS12815 or ACIN5143_RS08345 or ACIN5143_RS10025
   MetaNetX MNXR428

5. 2-Methylpropanoyl-coa[c]:(acceptor) 2,3-oxidoreductase (IBCOAMPO), EC 1.3.8.1, 1.3.8.7, 1.3.99.12
   Flavin adenine dinucleotide oxidized + isobutyryl-CoA(4-) ⇌ 2-Methylprop-2-enoyl-CoA + Flavin adenine dinucleotide reduced  (cytosol)
   Genes: ACIN5143_RS11395
   MetaNetX MNXR81485

6. dihydroxy-acid dehydratase (2,3-dihydroxy-3-methylbutanoate) (DHAD1), EC 4.2.1.9
   (R)-2,3-Dihydroxy-3-methylbutanoate → 3-methyl-2-oxobutanoate + Water  (cytosol)
   Genes: 903893.3.1720.peg
   MetaNetX MNXR68691

7. 3-methyl-2-oxobutanoate synthase (3MOBS), EC 2.3.3.13, 4.1.3.12
   3-Carboxy-3-hydroxy-4-methylpentanoate + Coenzyme A + proton ⇌ 3-methyl-2-oxobutanoate + Acetyl-CoA + Water  (cytosol)
   Genes: 903893.3.3937.peg
   MetaNetX MNXR3135

8. Valine Transaminase (VALTA), EC 2.6.1.42, 2.6.1.6
   2-Oxoglutarate + L-valine ⇌ 3-methyl-2-oxobutanoate + L-glutamate  (cytosol)
   Genes: 903893.3.2279_18.peg
   KEGG R01214; MetaNetX MNXR96230

9. Isoleucine Transaminase (ILETA), EC 2.6.1.42
   2-Oxoglutarate + L-isoleucine ⇌ 3-methyl-2-oxopentanoate + L-glutamate  (cytosol)
   Genes: 903893.3.2279_18.peg
   Rhea 24804; KEGG R02199; MetaNetX MNXR96228

10. 2-oxoisovalerate dehydrogenase (acylating; 3-methyl-2-oxopentanoate) (OIVD3), EC 1.2.1.25
   3-methyl-2-oxopentanoate + Coenzyme A + Nicotinamide adenine dinucleotide → 2-methylbutanoyl-CoA(4-) + Carbon dioxide + Nicotinamide adenine dinucleotide - reduced  (cytosol)
   MetaNetX MNXR79602

11. (S)-2-methylbutanoyl-coa[c]:acceptor 2,3-oxidoreductase (2MECOAOX), EC 1.3.8.1, 1.3.8.7, 1.3.99.12
   2-methylbutanoyl-CoA(4-) + Flavin adenine dinucleotide oxidized ⇌ 2-methylcrotonoyl-CoA(4-) + Flavin adenine dinucleotide reduced  (cytosol)
   Genes: ACIN5143_RS11395
   MetaNetX MNXR81481

12. (S)-2-methylbutanoyl-CoA:oxygen 2,3-oxidoreductase (ACOAD20), EC 1.3.8.1
   2 2-methylbutanoyl-CoA(4-) + O2 → 2 2-methylcrotonoyl-CoA(4-) + 2 Water  (cytosol)
   Genes: (ACIN5143_RS19245 or ACIN5143_RS15915 or ACIN5143_RS16145 or ACIN5143_RS19850 or ACIN5143_RS22715 or ACIN5143_RS13000) or (ACIN5143_RS09955 or ACIN5143_RS22675 or ACIN5143_RS20595 or ACIN5143_RS12815 or ACIN5143_RS10025 or ACIN5143_RS08345)
   MetaNetX MNXR79601

13. Leucine Transaminase (LEUTA), EC 2.6.1.42, 2.6.1.6, 2.6.1.67
   2-Oxoglutarate + L-leucine ⇌ 4-methyl-2-oxopentanoate + L-glutamate  (cytosol)
   Genes: 903893.3.2279_18.peg
   Rhea 18324; KEGG R01090; MetaNetX MNXR96229

14. 2-oxoisovalerate dehydrogenase (acylating; 4-methyl-2-oxopentaoate) (OIVD1r), EC 1.2.1.25
   4-methyl-2-oxopentanoate + Coenzyme A + Nicotinamide adenine dinucleotide ⇌ Carbon dioxide + Isovaleryl-CoA + Nicotinamide adenine dinucleotide - reduced  (cytosol)
   MetaNetX MNXR3955

15. 3-Methylbutanoyl-CoA:(acceptor) 2,3-oxidoreductase (ACOAD8), EC 1.3.8.4
   Flavin adenine dinucleotide oxidized + Isovaleryl-CoA ⇌ 3-methylbut-2-enoyl-CoA(4-) + Flavin adenine dinucleotide reduced  (cytosol)
   Genes: ACIN5143_RS10100
   MetaNetX MNXR81484

16. Methylcrotonyl-CoA carboxylase (MCCCr), EC 6.4.1.4
   3-methylbut-2-enoyl-CoA(4-) + ATP + Bicarbonate ⇌ trans-3-methylglutaconyl-CoA(5-) + ADP + proton + hydrogenphosphate  (cytosol)
   Genes: ACIN5143_RS10085 or (unknown gene and ACIN5143_RS10095)
   MetaNetX MNXR3438

17. (S)-3-Hydroxy-3-methylglutaryl-CoA hydro-lyase (MGCOAH), EC 4.2.1.18
   Hydroxymethylglutaryl-CoA ⇌ trans-3-methylglutaconyl-CoA(5-) + Water  (cytosol)
   Genes: ACIN5143_RS10090
   MetaNetX MNXR3519

18. (2R,3S)-3-methylmalate:NAD+ oxidoreductase (IPMD2)
   D-erythro-3-Methylmalate + Nicotinamide adenine dinucleotide → 2-Oxobutanoate + Carbon dioxide + Nicotinamide adenine dinucleotide - reduced  (cytosol)
   Genes: 903893.3.3880.peg

19. (S)-2-Aceto-2-hydroxybutanoate pyruvate-lyase (carboxylating) (ACHBPL), EC 2.2.1.6
   2-Oxobutanoate + Hydroxy ethyl Thiamin diphosphate ⇌ (S)-2-Aceto-2-hydroxybutanoate + Thiamine diphosphate  (cytosol)
   Genes: 903893.3.3989_6.peg or 903893.3.3990_7.peg
   MetaNetX MNXR79679

20. (S)-2-Aceto-2-hydroxybutanoate isomerase (2AHBUTI), EC 1.1.1.86, 5.4.99.3
   (S)-2-Aceto-2-hydroxybutanoate ⇌ (R)-3-Hydroxy-3-methyl-2-oxopentanoate  (cytosol)
   Genes: ACIN5143_RS24765
   MetaNetX MNXR76597

21. (R)-2,3-Dihydroxy-3-methylpentanoate:NADP+ oxidoreductase (23DHMPO), EC 1.1.1.86
   (R)-2,3-Dihydroxy-3-methylpentanoate + Nicotinamide adenine dinucleotide phosphate ⇌ (R)-3-Hydroxy-3-methyl-2-oxopentanoate + proton + Nicotinamide adenine dinucleotide phosphate - reduced  (cytosol)
   Genes: ACIN5143_RS24765
   MetaNetX MNXR83171

22. ketol-acid reductoisomerase (2-Acetolactate) (KARA2), EC 1.1.1.86
   (S)-2-Aceto-2-hydroxybutanoate + proton + Nicotinamide adenine dinucleotide phosphate - reduced ⇌ (R)-2,3-Dihydroxy-3-methylpentanoate + Nicotinamide adenine dinucleotide phosphate  (cytosol)
   Genes: 903893.3.3991.peg

23. Dihydroxy-acid dehydratase (2,3-dihydroxy-3-methylpentanoate) (DHAD2), EC 4.2.1.9
   (R)-2,3-Dihydroxy-3-methylpentanoate → 3-methyl-2-oxopentanoate + Water  (cytosol)
   Genes: 903893.3.1720.peg
   MetaNetX MNXR79704

24. pyruvatethiamin diphosphate acetaldehydetransferase (ACLS_a), EC 2.2.1.6
   proton + Pyruvate + Thiamine diphosphate → Carbon dioxide + Hydroxy ethyl Thiamin diphosphate  (cytosol)
   Genes: ACIN5143_RS18575 or (ACIN5143_RS24755 and ACIN5143_RS24760) or ACIN5143_RS14520
   MetaNetX MNXR73600

25. 2-Acetolactate pyruvate-lyase (carboxylating) (ACLS_b), EC 2.2.1.6
   (S)-2-Acetolactate + Thiamine diphosphate ⇌ Hydroxy ethyl Thiamin diphosphate + Pyruvate  (cytosol)
   Genes: 903893.3.3989_6.peg or 903893.3.3990_7.peg
   MetaNetX MNXR70454

26. Lipoamide synthase (LPAMS), EC 1.2.4.1
   S-Acetyldihydrolipoamide + Thiamine diphosphate → Hydroxy ethyl Thiamin diphosphate + lipoamide  (cytosol)
   Genes: ACIN5143_RS14520
   MetaNetX MNXR79609

27. 3-isopropylmalate dehydrogenase (EC 1.1.1.85) (IPMDr)
   3-Carboxy-2-hydroxy-4-methylpentanoate + Nicotinamide adenine dinucleotide ⇌ 3-Carboxy-4-methyl-2-oxopentanoate + proton + Nicotinamide adenine dinucleotide - reduced  (cytosol)
   Genes: 903893.3.3880.peg
   MetaNetX MNXR3132

28. 2-Oxo-4-methyl-3-carboxypentanoate decarboxylation (OMCDC), EC 1.1.1.85
   3-Carboxy-4-methyl-2-oxopentanoate + proton → 4-methyl-2-oxopentanoate + Carbon dioxide  (cytosol)
   MetaNetX MNXR3962

29. 3-isopropylmalate dehydratase (IPPMIa), EC 4.2.1.33
   3-Carboxy-2-hydroxy-4-methylpentanoate ⇌ 2-Isopropylmaleate + Water  (cytosol)
   Genes: 903893.3.3877_15.peg or 903893.3.3878_16.peg
   MetaNetX MNXR3134

30. 2-isopropylmalate hydratase (IPPMIb), EC 4.2.1.33
   2-Isopropylmaleate + Water ⇌ 3-Carboxy-3-hydroxy-4-methylpentanoate  (cytosol)
   Genes: 903893.3.3877_15.peg or 903893.3.3878_16.peg
   MetaNetX MNXR3133

31. ketol-acid reductoisomerase (2,3-dihydroxy-3-methylbutanoate) (KARA1), EC 1.1.1.86
   (R)-2,3-Dihydroxy-3-methylbutanoate + Nicotinamide adenine dinucleotide phosphate ⇌ (S)-2-Acetolactate + proton + Nicotinamide adenine dinucleotide phosphate - reduced  (cytosol)
   Genes: 903893.3.3991.peg
   MetaNetX MNXR69294

32. (S)-2-Acetolactate isomerase (ALACI), EC 5.4.99.3, 1.1.1.86
   (S)-2-Acetolactate ⇌ 2-Oxo-3-hydroxyisovalerate  (cytosol)
   Genes: 903893.3.3991.peg
   MetaNetX MNXR74397

33. ketol-acid reductoisomerase (2,3-dihydroxy-3-methylbutanoate) (KARA3), EC 1.1.1.86
   (R)-2,3-Dihydroxy-3-methylbutanoate + Nicotinamide adenine dinucleotide phosphate ⇌ 2-Oxo-3-hydroxyisovalerate + proton + Nicotinamide adenine dinucleotide phosphate - reduced  (cytosol)
   Genes: 903893.3.3991.peg
   MetaNetX MNXR74267

34. 2-Methylacetyl-CoA thiolase (MACCOAT), EC 2.3.1.16
   2-methylacetoacetyl-CoA(4-) + Coenzyme A → Acetyl-CoA + Propanoyl-CoA  (cytosol)
   Genes: ACIN5143_RS23645 or ACIN5143_RS11880 or ACIN5143_RS21220 or ACIN5143_RS16685 or ACIN5143_RS16730
   MetaNetX MNXR342

35. methylmalonate-semialdehyde dehydrogenase (malonic semialdehyde) (MMSAD3), EC 1.2.1.27
   Coenzyme A + 3-oxopropanoate + Nicotinamide adenine dinucleotide → Acetyl-CoA + Carbon dioxide + Nicotinamide adenine dinucleotide - reduced  (cytosol)
   Genes: ACIN5143_RS22660 or ACIN5143_RS20115
   MetaNetX MNXR3607

36. 3-oxoacid CoA-transferase (Succinyl-CoA: acetoacetate) (OCOAT1), EC 2.8.3.5
   Acetoacetate + Succinyl-CoA → Acetoacetyl-CoA + Succinate  (cytosol)